Caprolactam degradation in Escherichia coli (strain ATCC 9637 / CCM 2024 / DSM 1116 / NCIMB 8666 / NRRL B-766 / W)
Subsystem of Path2Models BMID000000142273, a genome-scale metabolic model of Escherichia coli (strain ATCC 9637 / CCM 2024 / DSM 1116 / NCIMB 8666 / NRRL B-766 / W). It holds 2 reactions and 5 genes.
The model assigns no subsystems; reactions are grouped by the KEGG pathway of their KEGG reaction, so a group may be only a fragment of its pathway. Arrows are two-way because the pipeline did not curate directions.

1. (3S)-3-hydroxyacyl-CoA hydro-lyase (MNXR60329_i), EC 4.2.1.17
   H2O + 2,3-didehydroadipoyl-CoA <-> 3-hydroxyadipyl-CoA  (intracellular)
   Genes: ECW_m1527 or ECW_m2529 or ECW_m4146

2. (S)-3-hydroxyacyl-CoA:NAD+ oxidoreductase (MNXR60328_i), EC 1.1.1.157, 1.1.1.35
   H(+) + NADH(2-) + 3-oxoadipyl-CoA(5-) <-> 3-hydroxyadipyl-CoA + NAD(+)  (intracellular)
   Genes: ECW_m1529 or ECW_m2529 or ECW_m4146 or MetaCyc_GJE5_1526_MONOMER

Genes: ECW_m1527, ECW_m2529, ECW_m4146, ECW_m1529, MetaCyc_GJE5_1526_MONOMER